Metabolic pathways - Paenacidovorax monticola (part 7 of 8)
KEGG pathway amon01100
Organism: Paenacidovorax monticola (Prokaryotes > Bacteria > Betaproteobacteria > Paenacidovorax)
Derived from the reference map by orthology, which does not show that the pathway is active here.

[Further reactions]
* CMP <=> Cytidine. CMP + H2O <=> Cytidine + Orthophosphate (R00511, EC 3.1.3.5). Catalysed by 5'-nucleotidase: H9L24_07595, H9L24_19095; 5'/3'-nucleotidase: surE; 5'-nucleotidase / UDP-sugar diphosphatase: H9L24_19240.
* Cytidine <=> Cytosine. Cytidine + Orthophosphate <=> Cytosine + alpha-D-Ribose 1-phosphate (R02296, EC 2.4.2.2). Catalysed by purine/pyrimidine-nucleoside phosphorylase: H9L24_02545.
* dCTP <=> dUTP. dCTP + H2O <=> dUTP + Ammonia (R02325, EC 3.5.4.13). Catalysed by dCTP deaminase: H9L24_20890.
* dUDP <=> dUMP. ATP + dUMP <=> ADP + dUDP (R02098, EC 2.7.4.9). Catalysed by dTMP kinase: H9L24_03500.
* L-Pipecolate <=> Delta1-Piperideine-2-carboxylate. L-Pipecolate + NAD+ <=> Delta1-Piperideine-2-carboxylate + NADH + H+ (R02201, EC 1.5.1.1). Catalysed by 1-piperideine-2-carboxylate/1-pyrroline-2-carboxylate reductase [NAD(P)H]: H9L24_20900.
* D-Serine <=> Pyruvate. D-Serine <=> Pyruvate + Ammonia (R00221, EC 4.3.1.18). Catalysed by D-serine dehydratase: H9L24_11805.
* L-Serine <=> Dehydroalanine. L-Serine <=> Dehydroalanine + H2O (R00590, EC 4.3.1.17). Catalysed by L-serine dehydratase: H9L24_00430.
* L-Serine <=> 5,10-Methylenetetrahydromethanopterin. L-Serine + 5,6,7,8-Tetrahydromethanopterin <=> 5,10-Methylenetetrahydromethanopterin + Glycine + H2O (R09099, EC 2.1.2.1). Catalysed by glycine hydroxymethyltransferase: H9L24_07580.
* D-Glycerate <=> 2-Hydroxy-3-oxopropanoate. D-Glycerate + NAD+ <=> 2-Hydroxy-3-oxopropanoate + NADH + H+ (R01745, EC 1.1.1.60). Catalysed by 2-hydroxy-3-oxopropionate reductase: H9L24_10095, glxR (H9L24_20740).
* D-Glycerate <=> 2-Hydroxy-3-oxopropanoate. D-Glycerate + NADP+ <=> 2-Hydroxy-3-oxopropanoate + NADPH + H+ (R01747, EC 1.1.1.60). Catalysed by 2-hydroxy-3-oxopropionate reductase: H9L24_10095, glxR.
* N-Acetyl-D-glucosamine <=> N-Acetyl-alpha-D-glucosamine 1-phosphate. N-Acetyl-D-glucosamine + ATP <=> N-Acetyl-alpha-D-glucosamine 1-phosphate + ADP (R08968, EC 2.7.1.162, 2.7.1.-). Catalysed by N-acetylmuramate 1-kinase: H9L24_16070.
* Chitobiose <=> N-Acetyl-D-glucosamine. Chitobiose + H2O <=> 2 N-Acetyl-D-glucosamine (R00022, EC 3.2.1.52). Catalysed by beta-N-acetylhexosaminidase: nagZ (H9L24_09580).
* Uroporphyrinogen I <=> Coproporphyrinogen I. Uroporphyrinogen I <=> Coproporphyrinogen I + 4 CO2 (R04972, EC 4.1.1.37). Catalysed by uroporphyrinogen decarboxylase: H9L24_18480.
* Heme O <=> Heme A. Heme O + H2O + 2 Acceptor <=> Heme A + 2 Reduced acceptor (R07412, EC 1.17.99.9). Catalysed by heme a synthase: H9L24_11290.
* L-Proline <=> 1-Pyrroline-2-carboxylate. L-Proline + NAD+ <=> 1-Pyrroline-2-carboxylate + NADH + H+ (R01246, EC 1.5.1.1). Catalysed by 1-piperideine-2-carboxylate/1-pyrroline-2-carboxylate reductase [NAD(P)H]: H9L24_20900.
* L-Proline <=> 1-Pyrroline-2-carboxylate. L-Proline + NADP+ <=> 1-Pyrroline-2-carboxylate + NADPH + H+ (R01249, EC 1.5.1.1). Catalysed by 1-piperideine-2-carboxylate/1-pyrroline-2-carboxylate reductase [NAD(P)H]: H9L24_20900.
* L-Proline <=> Hydroxyproline. L-Proline + 2-Oxoglutarate + Oxygen <=> Hydroxyproline + Succinate + CO2 (R01252, EC 1.14.11.2). Catalysed by prolyl 4-hydroxylase: H9L24_09735.
* Hydroxyproline <=> L-1-Pyrroline-3-hydroxy-5-carboxylate. Hydroxyproline + NAD+ <=> L-1-Pyrroline-3-hydroxy-5-carboxylate + NADH + H+ (R03291, EC 1.5.1.2). Catalysed by pyrroline-5-carboxylate reductase: H9L24_12810.
* Hydroxyproline <=> L-1-Pyrroline-3-hydroxy-5-carboxylate. Hydroxyproline + NADP+ <=> L-1-Pyrroline-3-hydroxy-5-carboxylate + NADPH + H+ (R03293, EC 1.5.1.2). Catalysed by pyrroline-5-carboxylate reductase: H9L24_12810.
* UMP <=> UTP. UTP + H2O <=> UMP + Diphosphate (R00662, EC 3.6.1.-). Catalysed by nucleoside triphosphate pyrophosphatase: maf; UTP pyrophosphatase: H9L24_00505.
* UMP <=> Uridine. UMP + H2O <=> Uridine + Orthophosphate (R00963, EC 3.1.3.5). Catalysed by 5'-nucleotidase: H9L24_07595, H9L24_19095; 5'/3'-nucleotidase: surE; 5'-nucleotidase / UDP-sugar diphosphatase: H9L24_19240.
* UMP <=> Uracil. UMP + Diphosphate <=> Uracil + 5-Phospho-alpha-D-ribose 1-diphosphate (R00966, EC 2.4.2.9). Catalysed by pyrimidine operon attenuation protein / uracil phosphoribosyltransferase: pyrR (H9L24_11580).
* Riboflavin <=> FMN. FMN + H2O <=> Riboflavin + Orthophosphate (R00548, EC 3.1.3.102, 3.1.3.2). Catalysed by acid phosphatase (class A): H9L24_00305; FMN hydrolase / 5-amino-6-(5-phospho-D-ribitylamino)uracil phosphatase: H9L24_00400.
* Thiamin diphosphate <=> Thiamin monophosphate. Thiamin diphosphate + H2O <=> Thiamin monophosphate + Orthophosphate (R00615, EC 3.6.1.-). Catalysed by ribosome biogenesis GTPase / thiamine phosphate phosphatase: rsgA.
* Thiamin diphosphate <=> Thiamin triphosphate. Thiamin diphosphate + ADP <=> Thiamin triphosphate + AMP (R11319, EC 2.7.4.3). Catalysed by adenylate kinase: adk.
* Inositol 1-phosphate <=> myo-Inositol. Inositol 1-phosphate + H2O <=> myo-Inositol + Orthophosphate (R01185, EC 3.1.3.25). Catalysed by myo-inositol-1(or 4)-monophosphatase: H9L24_21735.
* 5-Deoxy-D-glucuronate <=> 2-Deoxy-5-keto-D-gluconic acid (R08503, EC 5.3.1.30). Catalysed by 5-deoxy-glucuronate isomerase: iolB (H9L24_04990).
* Menaquinone <=> Menaquinol. Menaquinone + H+ + NADH <=> Menaquinol + NAD+ (R02964, EC 1.6.5.2). Catalysed by NAD(P)H dehydrogenase (quinone): H9L24_15935.
* 3,4-Dihydroxybenzoate <=> 4-Carboxy-2-hydroxymuconate semialdehyde. 3,4-Dihydroxybenzoate + Oxygen <=> 4-Carboxy-2-hydroxymuconate semialdehyde (R01632, EC 1.13.11.8). Catalysed by protocatechuate 4,5-dioxygenase, alpha chain: ligA (H9L24_06085); protocatechuate 4,5-dioxygenase, beta chain: H9L24_06080.
* 4-Hydroxybenzoate <=> 3,4-Dihydroxybenzoate. 4-Hydroxybenzoate + Oxygen + NADPH + H+ <=> 3,4-Dihydroxybenzoate + NADP+ + H2O (R01298, EC 1.14.13.2). Catalysed by p-hydroxybenzoate 3-monooxygenase: pobA (H9L24_06005).
* 2-Polyprenyl-6-methoxy-1,4-benzoquinone <=> 2-Polyprenyl-3-methyl-6-methoxy-1,4-benzoquinone. 2-Polyprenyl-6-methoxy-1,4-benzoquinone + S-Adenosyl-L-methionine <=> 2-Polyprenyl-3-methyl-6-methoxy-1,4-benzoquinone + S-Adenosyl-L-homocysteine (R08774). Catalysed by demethylmenaquinone methyltransferase / 2-methoxy-6-polyprenyl-1,4-benzoquinol methylase: ubiE.
* 2-Polyprenyl-3-methyl-6-methoxy-1,4-benzoquinone <=> 2-Polyprenyl-3-methyl-5-hydroxy-6-methoxy-1,4-benzoquinone. 2-Polyprenyl-3-methyl-6-methoxy-1,4-benzoquinone + Reduced acceptor + Oxygen <=> 2-Polyprenyl-3-methyl-5-hydroxy-6-methoxy-1,4-benzoquinone + Acceptor + H2O (R08775, EC 1.14.13.-). Catalysed by 3-demethoxyubiquinol 3-hydroxylase: coq7.
* Links Ubiquinol and Ubiquinone. 2 Ubiquinol + Oxygen + 4 H+ <=> 2 Ubiquinone + 2 H2O + 4 H+ (R11325, EC 7.1.1.7). Catalysed by cytochrome bd ubiquinol oxidase subunit I: H9L24_13325; cytochrome bd ubiquinol oxidase subunit II: cydB (H9L24_13320).
* Links Ubiquinol and Ubiquinone. 2 Ubiquinol + Oxygen + 8 H+ <=> 2 Ubiquinone + 2 H2O + 8 H+ (R11335, EC 7.1.1.3). Catalysed by cytochrome o ubiquinol oxidase subunit II: cyoA (H9L24_08470); cytochrome o ubiquinol oxidase subunit I: cyoB (H9L24_08475).
* meso-2,6-Diaminoheptanedioate <=> UDP-N-acetylmuramoyl-L-alanyl-gamma-D-glutamyl-meso-2,6-diaminopimelate. ATP + UDP-N-acetylmuramoyl-L-alanyl-D-glutamate + meso-2,6-Diaminoheptanedioate <=> ADP + Orthophosphate + UDP-N-acetylmuramoyl-L-alanyl-gamma-D-glutamyl-meso-2,6-diaminopimelate (R02788, EC 6.3.2.13). Catalysed by UDP-N-acetylmuramoyl-L-alanyl-D-glutamate--2,6-diaminopimelate ligase: H9L24_12155.
* UDP-N-acetylmuramoyl-L-alanyl-gamma-D-glutamyl-meso-2,6-diaminopimelate <=> UDP-N-acetylmuramoyl-L-alanyl-D-glutamyl-6-carboxy-L-lysyl-D-alanyl-D-alanine. ATP + UDP-N-acetylmuramoyl-L-alanyl-gamma-D-glutamyl-meso-2,6-diaminopimelate + D-Alanyl-D-alanine <=> ADP + Orthophosphate + UDP-N-acetylmuramoyl-L-alanyl-D-glutamyl-6-carboxy-L-lysyl-D-alanyl-D-alanine (R04617, EC 6.3.2.10). Catalysed by UDP-N-acetylmuramoyl-tripeptide--D-alanyl-D-alanine ligase: murF (H9L24_12150).
* UDP-N-acetylmuramoyl-L-alanyl-D-glutamyl-6-carboxy-L-lysyl-D-alanyl-D-alanine <=> Undecaprenyl-diphospho-N-acetylmuramoyl-L-alanyl-D-glutamyl-meso-2,6-diaminopimeloyl-D-alanyl-D-alanine. UDP-N-acetylmuramoyl-L-alanyl-D-glutamyl-6-carboxy-L-lysyl-D-alanyl-D-alanine + di-trans,poly-cis-Undecaprenyl phosphate <=> UMP + Undecaprenyl-diphospho-N-acetylmuramoyl-L-alanyl-D-glutamyl-meso-2,6-diaminopimeloyl-D-alanyl-D-alanine (R05630, EC 2.7.8.13). Catalysed by phospho-N-acetylmuramoyl-pentapeptide-transferase: H9L24_12145.
* Undecaprenyl-diphospho-N-acetylmuramoyl-L-alanyl-D-glutamyl-meso-2,6-diaminopimeloyl-D-alanyl-D-alanine <=> Undecaprenyl-diphospho-N-acetylmuramoyl-(N-acetylglucosamine)-L-alanyl-D-glutamyl-meso-2,6-diaminopimeloyl-D-alanyl-D-alanine. Undecaprenyl-diphospho-N-acetylmuramoyl-L-alanyl-D-glutamyl-meso-2,6-diaminopimeloyl-D-alanyl-D-alanine + UDP-N-acetyl-alpha-D-glucosamine <=> Undecaprenyl-diphospho-N-acetylmuramoyl-(N-acetylglucosamine)-L-alanyl-D-glutamyl-meso-2,6-diaminopimeloyl-D-alanyl-D-alanine + UDP (R05032, EC 2.4.1.227). Catalysed by UDP-N-acetylglucosamine--N-acetylmuramyl-(pentapeptide) pyrophosphoryl-undecaprenol N-acetylglucosamine transferase: murG (H9L24_12130).
* UDP-glucose <=> alpha,alpha'-Trehalose 6-phosphate. UDP-glucose + alpha-D-Glucose 6-phosphate <=> UDP + alpha,alpha'-Trehalose 6-phosphate (R02737, EC 2.4.1.15). Catalysed by trehalose 6-phosphate synthase: H9L24_17990.
* UDP-glucose <=> Cellulose. UDP-glucose + Cellulose <=> UDP + Cellulose (R02889, EC 2.4.1.12). Catalysed by cellulose synthase (UDP-forming): bcsA (H9L24_10140).
* D-Glucuronolactone <=> D-Glucarate. D-Glucuronolactone + NAD+ + 2 H2O <=> D-Glucarate + NADH + H+ (R02957, EC 1.2.1.3). Catalysed by aldehyde dehydrogenase (NAD+): H9L24_01380, H9L24_19550.
* 2,5-Dioxopentanoate <=> 2-Oxoglutarate. 2,5-Dioxopentanoate + NAD+ + H2O <=> 2-Oxoglutarate + NADH + H+ (R11768, EC 1.2.1.-). Catalysed by alpha-ketoglutaric semialdehyde dehydrogenase: H9L24_11140.
* L-Lyxonate <=> 2-Dehydro-3-deoxy-L-arabinonate. L-Lyxonate <=> 2-Dehydro-3-deoxy-L-arabinonate + H2O (R12761, EC 4.2.1.176). Catalysed by L-lyxonate dehydratase: H9L24_15660.
* 2-Dehydro-3-deoxy-L-arabinonate <=> 2,5-Dioxopentanoate. 2-Dehydro-3-deoxy-L-arabinonate <=> 2,5-Dioxopentanoate + H2O (R02278, EC 4.2.1.43). Catalysed by 2-keto-3-deoxy-L-arabinonate dehydratase: H9L24_15665.
* O-Succinyl-L-homoserine <=> L-Homocysteine. O-Succinyl-L-homoserine + Hydrogen sulfide <=> L-Homocysteine + Succinate (R01288, EC 2.5.1.-). Catalysed by O-succinylhomoserine sulfhydrylase: H9L24_02580.
* Indole-3-acetaldehyde <=> Indole-3-acetate. Indole-3-acetaldehyde + NAD+ + H2O <=> Indole-3-acetate + NADH + H+ (R02678, EC 1.2.1.3). Catalysed by aldehyde dehydrogenase (NAD+): H9L24_01380, H9L24_19550.
* (Indol-3-yl)acetamide <=> Indole-3-acetate. (Indol-3-yl)acetamide + H2O <=> Indole-3-acetate + Ammonia (R03096, EC 3.5.1.4). Catalysed by amidase: H9L24_00910, H9L24_01680, H9L24_12590, H9L24_14830.
* 3-Indoleacetonitrile <=> Indole-3-acetate. 3-Indoleacetonitrile + 2 H2O <=> Indole-3-acetate + Ammonia (R03093, EC 3.5.5.1). Catalysed by nitrilase: H9L24_13140.
* 3-Oxoadipyl-CoA <=> 3-Oxoadipate. Succinyl-CoA + 3-Oxoadipate <=> Succinate + 3-Oxoadipyl-CoA (R02990, EC 2.8.3.6). Catalysed by 3-oxoadipate CoA-transferase, alpha subunit: H9L24_11420; 3-oxoadipate CoA-transferase, beta subunit: H9L24_11415.
* L-Formylkynurenine <=> Formylanthranilate. L-Formylkynurenine + H2O <=> Formylanthranilate + L-Alanine (R03936, EC 3.7.1.3). Catalysed by kynureninase: kynU.
* Formylanthranilate <=> Anthranilate. Formylanthranilate + H2O <=> Formate + Anthranilate (R00988, EC 3.5.1.9). Catalysed by arylformamidase: kynB.
* Anthranilate <=> L-Kynurenine. L-Kynurenine + H2O <=> Anthranilate + L-Alanine (R00987, EC 3.7.1.3). Catalysed by kynureninase: kynU.
* Nicotinate D-ribonucleotide <=> Nicotinate. Nicotinate D-ribonucleotide + Diphosphate + ADP + Orthophosphate <=> Nicotinate + 5-Phospho-alpha-D-ribose 1-diphosphate + ATP + H2O + H+ (R01724, EC 6.3.4.21). Catalysed by nicotinate phosphoribosyltransferase: pncB (H9L24_07000).
* Nicotinate D-ribonucleotide <=> Nicotinate D-ribonucleoside. Nicotinate D-ribonucleotide + H2O <=> Nicotinate D-ribonucleoside + Orthophosphate (R03346, EC 3.1.3.5). Catalysed by 5'-nucleotidase: H9L24_07595, H9L24_19095; 5'/3'-nucleotidase: surE; 5'-nucleotidase / UDP-sugar diphosphatase: H9L24_19240.
* NAD+ <=> Nicotinamide. NAD+ + Histone N6-acetyl-L-lysine + H2O <=> Nicotinamide + Histone-L-lysine + O-Acetyl-ADP-ribose + H+ (R10633, EC 2.3.1.286). Catalysed by NAD-dependent protein deacetylase/lipoamidase: H9L24_05530.
* NAD+ <=> Nicotinamide. NAD+ + Protein N6-acetyl-L-lysine + H2O <=> Nicotinamide + Protein lysine + O-Acetyl-ADP-ribose + H+ (R10634, EC 2.3.1.286). Catalysed by NAD-dependent protein deacetylase/lipoamidase: H9L24_05530.
* NAD+ <=> NADP+. NADPH + NAD+ + H+ <=> NADP+ + NADH + H+ (R13176, EC 7.1.1.1). Catalysed by proton-translocating NAD(P)+ transhydrogenase subunit alpha: H9L24_16990, H9L24_17000; proton-translocating NAD(P)+ transhydrogenase subunit beta: H9L24_17005.
* dGDP <=> dGTP. dGTP + Pyruvate <=> dGDP + Phosphoenolpyruvate (R01858, EC 2.7.1.40). Catalysed by pyruvate kinase: pyk.
* dGDP <=> dGMP. ATP + dGMP <=> ADP + dGDP (R02090, EC 2.7.4.8). Catalysed by guanylate kinase: gmk.
* L-Alanine <=> D-Alanine (R00401, EC 5.1.1.1). Catalysed by alanine racemase: alr (H9L24_14425).
* 2,3-Dihydroxytoluene <=> 2-Hydroxy-6-keto-2,4-heptadienoate. 2,3-Dihydroxytoluene + Oxygen <=> 2-Hydroxy-6-keto-2,4-heptadienoate (R04089, EC 1.13.11.2). Catalysed by catechol 2,3-dioxygenase: H9L24_14225.
* Formate <=> CO2. Formate + NAD+ <=> H+ + CO2 + NADH (R00519, EC 1.17.1.9). Catalysed by formate dehydrogenase iron-sulfur subunit: H9L24_10875; formate dehydrogenase subunit gamma: H9L24_10865; formate dehydrogenase beta subunit: H9L24_10915.
* 4-Guanidinobutanamide <=> 4-Guanidinobutanoate. 4-Guanidinobutanamide + H2O <=> 4-Guanidinobutanoate + Ammonia (R03180, EC 3.5.1.4). Catalysed by amidase: H9L24_00910, H9L24_01680, H9L24_12590, H9L24_14830.
* Indole <=> L-Tryptophan. L-Serine + Indole <=> L-Tryptophan + H2O (R00674, EC 4.2.1.20). Catalysed by tryptophan synthase alpha chain: H9L24_09465; tryptophan synthase beta chain: trpB.
* Pyridoxal phosphate <=> Pyridoxamine phosphate. Pyridoxamine phosphate + H2O + Oxygen <=> Pyridoxal phosphate + Ammonia + Hydrogen peroxide (R00277, EC 1.4.3.5). Catalysed by pyridoxamine 5'-phosphate oxidase: pdxH.
* D-Gluconic acid <=> D-Glucono-1,5-lactone. D-Glucono-1,5-lactone + H2O <=> D-Gluconic acid (R01519, EC 3.1.1.17). Catalysed by gluconolactonase: H9L24_05815, H9L24_13245, H9L24_17070.
* D-Glucono-1,5-lactone <=> beta-D-Glucose. beta-D-Glucose + NAD+ <=> D-Glucono-1,5-lactone + NADH + H+ (R01520, EC 1.1.1.47). Catalysed by glucose 1-dehydrogenase: H9L24_04740.
* D-Glucono-1,5-lactone <=> beta-D-Glucose. beta-D-Glucose + NADP+ <=> D-Glucono-1,5-lactone + NADPH + H+ (R01521, EC 1.1.1.47). Catalysed by glucose 1-dehydrogenase: H9L24_04740.
* D-Gluconic acid <=> 6-Phospho-D-gluconate. ATP + D-Gluconic acid <=> ADP + 6-Phospho-D-gluconate (R01737, EC 2.7.1.12). Catalysed by gluconokinase: H9L24_04825.
* O-Phospho-L-serine <=> L-Cysteine. O-Phospho-L-serine + Hydrogen sulfide <=> L-Cysteine + Orthophosphate (R07274, EC 2.5.1.47). Catalysed by cysteine synthase: cysK.
* Thymine <=> Thymidine. Thymidine + Orthophosphate <=> Thymine + 2-Deoxy-D-ribose 1-phosphate (R01570, EC 2.4.2.2). Catalysed by purine/pyrimidine-nucleoside phosphorylase: H9L24_02545.
* dTTP <=> dTMP. dTTP + H2O <=> dTMP + Diphosphate (R11323, EC 3.6.1.-). Catalysed by nucleoside triphosphate pyrophosphatase: maf.
* Thymidine <=> dTMP. dTMP + H2O <=> Thymidine + Orthophosphate (R01569, EC 3.1.3.5). Catalysed by 5'-nucleotidase: H9L24_07595, H9L24_19095; 5'/3'-nucleotidase: surE; 5'-nucleotidase / UDP-sugar diphosphatase: H9L24_19240.
* Toluene <=> o-Cresol. Toluene + Oxygen + NADH + H+ <=> o-Cresol + NAD+ + H2O (R03560, EC 1.14.13.243). Catalysed by phenol/toluene 2-monooxygenase (NADH) P3/A3: H9L24_14245; phenol/toluene 2-monooxygenase (NADH) P1/A1: H9L24_14255; phenol/toluene 2-monooxygenase (NADH) P2/A2: H9L24_14250; phenol/toluene 2-monooxygenase (NADH) P4/A4: H9L24_14240; phenol/toluene 2-monooxygenase (NADH) P5/A5: H9L24_14235; phenol/toluene 2-monooxygenase (NADH) P0/A0: H9L24_14260.
* o-Cresol <=> 2,3-Dihydroxytoluene. o-Cresol + Oxygen + NADH + H+ <=> 2,3-Dihydroxytoluene + NAD+ + H2O (R03608, EC 1.14.13.243). Catalysed by phenol/toluene 2-monooxygenase (NADH) P3/A3: H9L24_14245; phenol/toluene 2-monooxygenase (NADH) P1/A1: H9L24_14255; phenol/toluene 2-monooxygenase (NADH) P2/A2: H9L24_14250; phenol/toluene 2-monooxygenase (NADH) P4/A4: H9L24_14240; phenol/toluene 2-monooxygenase (NADH) P5/A5: H9L24_14235; phenol/toluene 2-monooxygenase (NADH) P0/A0: H9L24_14260.
* 7,8-Diaminononanoate <=> 8-Amino-7-(carboxyamino)nonanoate. 7,8-Diaminononanoate + CO2 <=> 8-Amino-7-(carboxyamino)nonanoate (R12933, EC 6.3.3.3). Catalysed by dethiobiotin synthetase: bioD.
* Pimeloyl-CoA <=> 6-Carboxyhex-2-enoyl-CoA. Pimeloyl-CoA + NAD+ <=> 6-Carboxyhex-2-enoyl-CoA + NADH + H+ (R05311, EC 1.3.1.62). Catalysed by pimeloyl-CoA dehydrogenase large subunit: H9L24_04615; pimeloyl-CoA dehydrogenase small subunit: H9L24_04620.
* 3-Hydroxypimeloyl-CoA <=> 3-Oxopimeloyl-CoA. 3-Hydroxypimeloyl-CoA + NAD+ <=> 3-Oxopimeloyl-CoA + NADH + H+ (R05305, EC 1.1.1.35). Catalysed by 3-hydroxyacyl-CoA dehydrogenase: H9L24_03350, H9L24_04605, H9L24_12470.
* 3-Oxopimeloyl-CoA <=> Glutaryl-CoA. 3-Oxopimeloyl-CoA + CoA <=> Glutaryl-CoA + Acetyl-CoA (R05586, EC 2.3.1.16). Catalysed by acetyl-CoA acyltransferase: H9L24_03355, H9L24_04610, H9L24_02040, H9L24_12460.
* (S)-Allantoin <=> (R)(-)-Allantoin (R03925, EC 5.1.99.3). Catalysed by allantoin racemase: H9L24_00890.
* Urea <=> HCO3-. Urea + 2 H2O <=> HCO3- + 2 Ammonia (R13420, EC 3.5.1.5). Catalysed by urease subunit beta: H9L24_20520; urease subunit gamma: H9L24_20530.
* HCO3- <=> CO2. HCO3- + H+ <=> CO2 + H2O (R10092, EC 4.2.1.1). Catalysed by carbonic anhydrase: H9L24_13650, can (H9L24_17290); carbonic anhydrase: H9L24_08840.
* Tetrahydrobiopterin <=> 4a-Hydroxytetrahydrobiopterin. L-Phenylalanine + Tetrahydrobiopterin + Oxygen <=> L-Tyrosine + 4a-Hydroxytetrahydrobiopterin (R07211, EC 1.14.16.1). Catalysed by phenylalanine-4-hydroxylase: H9L24_18125.
* 4a-Hydroxytetrahydrobiopterin <=> Dihydrobiopterin. 4a-Hydroxytetrahydrobiopterin <=> Dihydrobiopterin + H2O (R04734, EC 4.2.1.96). Catalysed by 4a-hydroxytetrahydrobiopterin dehydratase: H9L24_10180.
* Tetrahydrobiopterin <=> 7,8-Dihydrobiopterin. Tetrahydrobiopterin + NADP+ <=> 7,8-Dihydrobiopterin + NADPH + H+ (R11765, EC 1.5.1.3). Catalysed by dihydrofolate reductase: H9L24_07670.
* L-Ornithine <=> L-Proline. L-Ornithine <=> L-Proline + Ammonia (R00671, EC 4.3.1.12). Catalysed by ornithine cyclodeaminase: H9L24_17580.
* Reduced FMN <=> FMN. Reduced FMN + NADP+ <=> FMN + NADPH + H+ (R05706, EC 1.5.1.38). Catalysed by FMN reductase: ssuE.
* Reduced FMN <=> Dimethylbenzimidazole. Reduced FMN + Oxygen <=> Dimethylbenzimidazole + D-Erythrose 4-phosphate + H2O (R09083, EC 1.13.11.79). Catalysed by 5,6-dimethylbenzimidazole synthase: bluB (H9L24_00845).
* 2-Hydroxy-5-carboxymethylmuconate semialdehyde <=> 5-Carboxymethyl-2-hydroxymuconate. 2-Hydroxy-5-carboxymethylmuconate semialdehyde + NADP+ + H2O <=> 5-Carboxymethyl-2-hydroxymuconate + NADPH + H+ (R04419, EC 1.1.1.312). Catalysed by 2-hydroxy-4-carboxymuconate semialdehyde hemiacetal dehydrogenase: H9L24_06075.
* S-(Hydroxymethyl)glutathione <=> S-Formylglutathione. S-(Hydroxymethyl)glutathione + NAD+ <=> S-Formylglutathione + NADH + H+ (R06983, EC 1.1.1.284). Catalysed by S-(hydroxymethyl)glutathione dehydrogenase / alcohol dehydrogenase: H9L24_08605.
* S-Formylglutathione <=> Formate. S-Formylglutathione + H2O <=> Formate + Glutathione (R00527, EC 3.1.2.12). Catalysed by S-formylglutathione hydrolase: fghA (H9L24_08610).
* D-Galactaro-1,5-lactone <=> D-Galactaro-1,4-lactone (R10846, EC 5.4.1.4). Catalysed by D-galactarolactone isomerase: H9L24_12530.
* Molybdoenzyme molybdenum cofactor <=> Guanylyl molybdenum cofactor. Molybdoenzyme molybdenum cofactor + GTP <=> Guanylyl molybdenum cofactor + Diphosphate (R11581, EC 2.7.7.77). Catalysed by molybdenum cofactor guanylyltransferase: mobA (H9L24_01370).
* 5-Oxoproline <=> L-Glutamate. ATP + 5-Oxoproline + 2 H2O <=> ADP + Orthophosphate + L-Glutamate (R00251, EC 3.5.2.9). Catalysed by 5-oxoprolinase (ATP-hydrolysing): H9L24_06940; 5-oxoprolinase (ATP-hydrolysing) subunit A: H9L24_20570.
* Propanoate <=> Propanoyl-CoA. ATP + Propanoate + CoA <=> ADP + Orthophosphate + Propanoyl-CoA (R00920, EC 6.2.1.13). Catalysed by acetate---CoA ligase (ADP-forming): H9L24_15605.
* Propanoate <=> Propanoyl-CoA. ATP + Propanoate + CoA <=> AMP + Diphosphate + Propanoyl-CoA (R00925, EC 6.2.1.1, 6.2.1.17). Catalysed by acetyl-CoA synthetase: acs; propionyl-CoA synthetase: H9L24_05055.
* D-Tagatose 6-phosphate <=> D-Tagatose 1,6-bisphosphate. D-Tagatose 6-phosphate + ATP <=> D-Tagatose 1,6-bisphosphate + ADP (R03236, EC 2.7.1.11). Catalysed by 6-phosphofructokinase 2: H9L24_12860.
* D-Tagatose 6-phosphate <=> D-Tagatose 1,6-bisphosphate. CTP + D-Tagatose 6-phosphate <=> CDP + D-Tagatose 1,6-bisphosphate (R03237, EC 2.7.1.11). Catalysed by 6-phosphofructokinase 2: H9L24_12860.
* D-Tagatose 6-phosphate <=> D-Tagatose 1,6-bisphosphate. UTP + D-Tagatose 6-phosphate <=> UDP + D-Tagatose 1,6-bisphosphate (R03238, EC 2.7.1.11). Catalysed by 6-phosphofructokinase 2: H9L24_12860.
* D-Tagatose 6-phosphate <=> D-Tagatose 1,6-bisphosphate. ITP + D-Tagatose 6-phosphate <=> IDP + D-Tagatose 1,6-bisphosphate (R03239, EC 2.7.1.11). Catalysed by 6-phosphofructokinase 2: H9L24_12860.
* myo-Inositol 4-phosphate <=> myo-Inositol. myo-Inositol 4-phosphate + H2O <=> myo-Inositol + Orthophosphate (R01186, EC 3.1.3.25). Catalysed by myo-inositol-1(or 4)-monophosphatase: H9L24_21735.
* 4-Aminobutyraldehyde <=> 4-Aminobutanoate. 4-Aminobutyraldehyde + NADP+ + H2O <=> 4-Aminobutanoate + NADPH + H+ (R01986, EC 1.2.1.3). Catalysed by aldehyde dehydrogenase (NAD+): H9L24_01380, H9L24_19550.
* 4-Aminobutyraldehyde <=> 4-Aminobutanoate. 4-Aminobutyraldehyde + NAD+ + H2O <=> 4-Aminobutanoate + NADH + H+ (R02549, EC 1.2.1.3). Catalysed by aldehyde dehydrogenase (NAD+): H9L24_01380, H9L24_19550.
* 5-Hydroxy-N-formylkynurenine <=> 5-Hydroxykynurenine. 5-Hydroxy-N-formylkynurenine + H2O <=> 5-Hydroxykynurenine + Formate (R04911, EC 3.5.1.9). Catalysed by arylformamidase: kynB.
* 3,4-Dihydroxymandelaldehyde <=> 3,4-Dihydroxyphenylethyleneglycol. 3,4-Dihydroxyphenylethyleneglycol + NAD+ <=> 3,4-Dihydroxymandelaldehyde + NADH + H+ (R04880, EC 1.1.1.1). Catalysed by S-(hydroxymethyl)glutathione dehydrogenase / alcohol dehydrogenase: H9L24_08605.
* Creatinine <=> Creatine. Creatinine + H2O <=> Creatine (R01884, EC 3.5.2.10). Catalysed by creatinine amidohydrolase: H9L24_18575.
* L-Glutamate 5-semialdehyde <=> L-Glutamate. L-Glutamate 5-semialdehyde + NAD+ + H2O <=> L-Glutamate + NADH + H+ (R00245, EC 1.2.1.88). Catalysed by RHH-type transcriptional regulator, proline utilization regulon repressor / proline dehydrogenase / delta 1-pyrroline-5-carboxylate dehydrogenase: putA.
* 3'-Phosphoadenylyl sulfate <=> Adenylyl sulfate. 3'-Phosphoadenylyl sulfate + H2O <=> Adenylyl sulfate + Orthophosphate (R00508, EC 3.1.3.7). Catalysed by 3'(2'), 5'-bisphosphate nucleotidase: cysQ (H9L24_19380).
* Parapyruvate <=> Pyruvate. Parapyruvate <=> 2 Pyruvate (R00008, EC 4.1.3.17). Catalysed by 4-hydroxy-4-methyl-2-oxoglutarate aldolase: H9L24_05840, ligK (H9L24_06100), H9L24_17085.
* sn-Glycerol 3-phosphate <=> Glycerone phosphate. sn-Glycerol 3-phosphate + NAD+ <=> Glycerone phosphate + NADH + H+ (R00842, EC 1.1.1.94). Catalysed by glycerol-3-phosphate dehydrogenase (NAD(P)+): H9L24_11040.
* sn-Glycerol 3-phosphate <=> Glycerone phosphate. sn-Glycerol 3-phosphate + NADP+ <=> Glycerone phosphate + NADPH + H+ (R00844, EC 1.1.1.94). Catalysed by glycerol-3-phosphate dehydrogenase (NAD(P)+): H9L24_11040.
* sn-Glycerol 3-phosphate <=> Glycerol. ATP + Glycerol <=> ADP + sn-Glycerol 3-phosphate (R00847, EC 2.7.1.30). Catalysed by glycerol kinase: glpK (H9L24_12805).
* sn-Glycerol 3-phosphate <=> Glycerone phosphate. sn-Glycerol 3-phosphate + FAD <=> Glycerone phosphate + FADH2 (R00848, EC 1.1.5.3). Catalysed by glycerol-3-phosphate dehydrogenase: H9L24_12765.
* sn-Glycerol 3-phosphate <=> 1-Acyl-sn-glycerol 3-phosphate. Acyl phosphate + sn-Glycerol 3-phosphate <=> 1-Acyl-sn-glycerol 3-phosphate + Orthophosphate (R12241, EC 2.3.1.275). Catalysed by acyl phosphate:glycerol-3-phosphate acyltransferase: plsY (H9L24_02490).
* 1-Organyl-2-lyso-sn-glycero-3-phosphocholine <=> 1-Radyl-2-acyl-sn-glycero-3-phosphocholine. 1-Radyl-2-acyl-sn-glycero-3-phosphocholine + H2O <=> 1-Organyl-2-lyso-sn-glycero-3-phosphocholine + Carboxylate (R07387, EC 3.1.1.4). Catalysed by phospholipase A1/A2: H9L24_18440.
* 1,2-Diacyl-sn-glycerol <=> Phosphatidate. ATP + 1,2-Diacyl-sn-glycerol <=> ADP + Phosphatidate (R02240, EC 2.7.1.107). Catalysed by diacylglycerol kinase (ATP): H9L24_07085.
* 3-(Methylthio)propanoate <=> 1,2-Dihydroxy-5-(methylthio)pent-1-en-3-one. 1,2-Dihydroxy-5-(methylthio)pent-1-en-3-one + Oxygen <=> 3-(Methylthio)propanoate + Formate + CO (R07363, EC 1.13.11.53). Catalysed by 1,2-dihydroxy-3-keto-5-methylthiopentene dioxygenase: H9L24_06375.
* 1-Aminocyclopropane-1-carboxylate <=> 2-Oxobutanoate. 1-Aminocyclopropane-1-carboxylate + H2O <=> 2-Oxobutanoate + Ammonia (R00997, EC 3.5.99.7). Catalysed by 1-aminocyclopropane-1-carboxylate deaminase: H9L24_12580.
* Ethanolamine <=> Acetaldehyde. Ethanolamine <=> Acetaldehyde + Ammonia (R00749, EC 4.3.1.7). Catalysed by ethanolamine ammonia-lyase large subunit: H9L24_20295; ethanolamine ammonia-lyase small subunit: eutC (H9L24_20290).
* CDP-diacylglycerol <=> Phosphatidylglycerophosphate. CDP-diacylglycerol + sn-Glycerol 3-phosphate <=> CMP + Phosphatidylglycerophosphate (R01801, EC 2.7.8.5). Catalysed by CDP-diacylglycerol---glycerol-3-phosphate 3-phosphatidyltransferase: pgsA (H9L24_01265).
* Phosphatidylglycerophosphate <=> Phosphatidylglycerol. Phosphatidylglycerophosphate + H2O <=> Phosphatidylglycerol + Orthophosphate (R02029, EC 3.1.3.27). Catalysed by phosphatidylglycerophosphatase A: H9L24_13105.
* Cardiolipin <=> Phosphatidylglycerol. 2 Phosphatidylglycerol <=> Cardiolipin + Glycerol (R07390, EC 2.7.8.-). Catalysed by cardiolipin synthase A/B: H9L24_11500, clsB (H9L24_20195).
* Cardiolipin <=> Phosphatidylglycerol. Phosphatidylglycerol + Phosphatidylethanolamine <=> Cardiolipin + Ethanolamine (R11062, EC 2.7.8.-). Catalysed by cardiolipin synthase C: H9L24_09215.
* D-Glucose 6-phosphate <=> D-Fructose 6-phosphate (R00771, EC 5.3.1.9). Catalysed by glucose-6-phosphate isomerase: pgi.
* Glutathione <=> Cys-Gly. Glutathione + H2O <=> Cys-Gly + L-Glutamate (R00494, EC 3.4.19.13). Catalysed by gamma-glutamyltranspeptidase / glutathione hydrolase: H9L24_12915, ggt (H9L24_15950), ggt (H9L24_20745), ggt (H9L24_21125).
* Cys-Gly <=> Glycine + L-Cysteine. Cys-Gly + H2O <=> L-Cysteine + Glycine (R00899, EC 3.4.11.1). Catalysed by leucyl aminopeptidase: H9L24_03935.
* Glutathione <=> (5-L-Glutamyl)-L-amino acid. Glutathione + L-Amino acid <=> Cys-Gly + (5-L-Glutamyl)-L-amino acid (R01262, EC 2.3.2.2). Catalysed by gamma-glutamyltranspeptidase / glutathione hydrolase: H9L24_12915, ggt.
* Glutathione <=> R-S-Glutathione. RX + Glutathione <=> Halide + R-S-Glutathione (R03522, EC 2.5.1.18). Catalysed by glutathione S-transferase: H9L24_02320, H9L24_02325, H9L24_04680, H9L24_14375, H9L24_14740, gstA (H9L24_15370), H9L24_17415, H9L24_18075, H9L24_18680.
* R-S-Glutathione <=> R-S-Cysteinylglycine. R-S-Glutathione + H2O <=> R-S-Cysteinylglycine + L-Glutamate (R03916, EC 2.3.2.2). Catalysed by gamma-glutamyltranspeptidase / glutathione hydrolase: H9L24_12915, ggt.
* R-S-Cysteinylglycine <=> S-Substituted L-cysteine. R-S-Cysteinylglycine + H2O <=> S-Substituted L-cysteine + Glycine (R04951, EC 3.4.11.1). Catalysed by leucyl aminopeptidase: H9L24_03935.
